Cardiolipin Biosynthesis CL(18:0/18:0/18:1(11Z)/22:1(13Z)) (SMP0081260, PW082276)

Organism: Arabidopsis thaliana
Category: Metabolic

Description
Cardiolipin (CL) is an important component of the inner mitochondrial membrane, and it is essential for the optimal function of numerous enzymes that are involved in mitochondrial energy metabolism (Wikipedia). Cardiolipin biosynthesis occurs mainly in the mitochondria. All membrane-localized enzymes are coloured dark green in the image. First, dihydroxyacetone phosphate (or glycerone phosphate) from glycolysis is used by the chloroplastic enzyme glycerol-3-phosphate dehydrogenase [NAD(+)] to synthesize sn-glycerol 3-phosphate. Second, the mitochondrial enzyme glycerol-3-phosphate acyltransferase esterifies an acyl-group to the sn-1 position of sn-glycerol 3-phosphate to form 1-acyl-sn-glycerol 3-phosphate (lysophosphatidic acid or LPA). Third, the enzyme 1-acyl-sn-glycerol-3-phosphate acyltransferase converts LPA into phosphatidic acid (PA or 1,2-diacyl-sn-glycerol 3-phosphate) by esterifying an acyl-group to the sn-2 position of the glycerol backbone. PA is then transferred to the inner mitochondrial membrane to continue cardiolipin synthesis. Fourth, magnesium-dependent phosphatidate cytidylyltransferase catalyzes the conversion of PA into CDP-diacylglycerol. Fifth, CDP-diacylglycerol--glycerol-3-phosphate 3-phosphatidyltransferase synthesizes phosphatidylglycerophosphate (PGP). Sixth, phosphatidylglycerophosphatase and protein-tyrosine phosphatase dephosphorylates PGP to form phosphatidylglycerol (PG). Last, cardiolipin synthase catalyzes the synthesis of cardiolipin by transferring a phosphatidyl group from a second CDP-diacylglycerol to PG. It requires a divalent metal cation cofactor.

Reactions
1. NADH + Dihydroxyacetone phosphate + Hydrogen Ion => NAD + Glycerol 3-phosphate; catalysed by Glycerol-3-phosphate dehydrogenase [NAD(+)], chloroplastic (DHAPRD)
2. Stearoyl-CoA + Glycerol 3-phosphate => Coenzyme A + LPA(18:0/0:0); catalysed by glycerol-3-phosphate acyltransferase 1 (GPAT1)
3. Stearoyl-CoA + LPA(18:0/0:0) => Coenzyme A + PA(18:0/18:0); catalysed by 1-acyl-sn-glycerol-3-phosphate acyltransferase 3 (LPAT3)
4. Transport: PA(18:0/18:0) [Mitochondrial Outer Membrane] => PA(18:0/18:0) [Mitochondrial Inner Membrane]
5. Cytidine triphosphate + PA(18:0/18:0) => Pyrophosphate + CDP-DG(18:0/18:0); catalysed by Phosphatidate cytidylyltransferase 1 (CDS1); EC 2.7.7.41
6. CDP-DG(18:0/18:0) + Glycerol 3-phosphate => Cytidine monophosphate + PGP(18:0/18:0); catalysed by CDP-diacylglycerol--glycerol-3-phosphate 3-phosphatidyltransferase 1, chloroplastic (PGP1); EC 2.7.8.5
7. Water + PGP(18:0/18:0) => PG(18:0/18:0) + Phosphate; catalysed by Putative dual specificity protein phosphatase DSP8 (AT2G35680)
8. PG(18:0/18:0) + CDP-DG(18:1(11Z)/22:1(13Z)) => CL(18:0/18:0/18:1(11Z)/22:1(13Z)) + Cytidine monophosphate; catalysed by Cardiolipin synthase (CMP-forming), mitochondrial (CLS)

Linked pathways
Glycolysis via Dihydroxyacetone phosphate

Proteins
Cardiolipin synthase (CMP-forming), mitochondrial (CLS, Q93YW7); Phosphatidate cytidylyltransferase 1 (CDS1, O04928); 1-acyl-sn-glycerol-3-phosphate acyltransferase 3 (LPAT3, Q9SYC8); Putative dual specificity protein phosphatase DSP8 (AT2G35680, Q9ZQP1); glycerol-3-phosphate acyltransferase 1 (GPAT1, Q9SHJ5); CDP-diacylglycerol--glycerol-3-phosphate 3-phosphatidyltransferase 1, chloroplastic (PGP1, O80952); Glycerol-3-phosphate dehydrogenase [NAD(+)] 1, chloroplastic (DHAPRD, Q9SCX9)

Metabolites
CDP-DG(18:0/18:0); CDP-DG(18:1(11Z)/22:1(13Z)); CL(18:0/18:0/18:1(11Z)/22:1(13Z)); Coenzyme A; Cytidine monophosphate; Cytidine triphosphate; Dihydroxyacetone phosphate; Glycerol 3-phosphate; Hydrogen Ion; LPA(18:0/0:0); NAD; NADH; PA(18:0/18:0); PG(18:0/18:0); PGP(18:0/18:0); Phosphate; Pyrophosphate; Stearoyl-CoA; Water